Path2Models BMID000000142231: Purine metabolism
Organism: Streptococcus mutans LJ23
65 reactions and 49 genes.
The model assigns no subsystems; reactions are grouped by the KEGG pathway of their KEGG reaction, so a group may be only a fragment of its pathway. Arrows are two-way because the pipeline did not curate directions.

- pyruvate + ATP <-> H(+) + ADP + phosphoenolpyruvate in the intracellular. ATP:pyruvate 2-O-phosphotransferase (EC 2.7.1.40), encoded by SMULJ23_0855. KEGG R00200.
- H(+) + pyruvate + GTP <-> H(+) + GDP(2-) + phosphoenolpyruvate in the intracellular. GTP:pyruvate 2-O-phosphotransferase (EC 2.7.1.40), encoded by SMULJ23_0855. KEGG R00430.
- thioredoxin + GDP(2-) <-> thioredoxin disulfide + H2O + dGDP in the intracellular. 2'-Deoxyguanosine 5'-diphosphate:oxidized-thioredoxin 2'-oxidoreductase (EC 1.17.4.1), encoded by SMULJ23_1324 or SMULJ23_1325. KEGG R02019.
- dGDP + ADP <-> ATP + dGMP(2-) in the intracellular. ATP:dGMP phosphotransferase (EC 2.7.4.12, 2.7.4.8), encoded by SMULJ23_1512. KEGG R02090.
- H2O + dGTP(3-) <-> H(+) + diphosphate(3-) + dGMP(2-) in the intracellular. 2'-Deoxyguanosine 5'-triphosphate diphosphohydrolase (EC 3.5.4.25, 3.6.1.-, 3.6.1.19, 3.6.1.23, 3.6.1.55, 3.6.1.56), encoded by SMULJ23_0419. KEGG R01855.
- H2O + L-glutamine zwitterion + 5-phosphoribosyl diphosphate <-> diphosphate(3-) + 5-phosphonato-D-ribosylaminium(1-) + L-glutamate in the intracellular. 5-phosphoribosylamine:diphosphate phospho-alpha-D-ribosyltransferase (glutamate-amidating) (EC 2.4.2.14), encoded by SMULJ23_0028. KEGG R01072.
- H2O + 5'-xanthylate(2-) + ATP + L-glutamine zwitterion <-> 2 H(+) + diphosphate(3-) + GMP(3-) + AMP + L-glutamate in the intracellular. Xanthosine-5'-phosphate:L-glutamine amido-ligase (AMP-forming) (EC 6.3.4.1, 6.3.5.2), encoded by SMULJ23_0825 or SMULJ23_0969. KEGG R01231.
- H2O + ATP + L-glutamine zwitterion + N(2)-formyl-N(1)-(5-phospho-D-ribosyl)glycinamide(2-) <-> H(+) + 2-(Formamido)-N1-(5-prime-phosphoribosyl)acetamidine + ADP + L-glutamate + phosphate in the intracellular. 5'-Phosphoribosylformylglycinamide:L-glutamine amido-ligase (ADP-forming) (EC 6.3.5.3), encoded by SMULJ23_0026. KEGG R04463.
- H(+) + ATP + 2-(Formamido)-N1-(5-prime-phosphoribosyl)acetamidine <-> H(+) + 5-amino-1-(5-phosphonato-D-ribosyl)imidazol-3-ium + ADP + phosphate in the intracellular. 2-(Formamido)-N1-(5-phosphoribosyl)acetamidine cyclo-ligase (ADP-forming) (EC 6.3.3.1), encoded by SMULJ23_0030. KEGG R04208.
- 2 H(+) + 5-carboxylatoamino-1-(5-O-phosphonato-D-ribosyl)imidazole(3-) + ADP + phosphate <-> ATP + 5-amino-1-(5-phosphonato-D-ribosyl)imidazol-3-ium + bicarbonate in the intracellular. 5-amino-1-(5-phospho-D-ribosyl)imidazole:carbon-dioxide ligase (ADP-forming) (EC 6.3.4.18), encoded by SMULJ23_0042. KEGG R07404.
- 2 H(+) + diphosphate(3-) + GMP(3-) + AMP <-> NH4(+) + 5'-xanthylate(2-) + ATP in the intracellular. Xanthosine-5'-phosphate:ammonia ligase (AMP-forming) (EC 6.3.4.1, 6.3.5.2), encoded by SMULJ23_0825 or SMULJ23_0969. KEGG R01230.
- H(+) + H2O + 2'-deoxyadenosine <-> NH4(+) + 2'-deoxyinosine in the intracellular. Deoxyadenosine aminohydrolase (EC 3.5.4.17, 3.5.4.4), encoded by SMULJ23_0760. KEGG R02556.
- hypoxanthine + 2-deoxy-alpha-D-ribose 1-phosphate(2-) <-> phosphate + 2'-deoxyinosine in the intracellular. Deoxyinosine:orthophosphate ribosyltransferase (EC 2.4.2.1, 2.4.2.4), encoded by SMULJ23_0824 or SMULJ23_0826. KEGG R02748.
- H(+) + H2O + adenosine <-> NH4(+) + inosine in the intracellular. Adenosine aminohydrolase (EC 3.5.4.4), encoded by SMULJ23_0760. KEGG R01560.
- hypoxanthine + alpha-D-ribose 1-phosphate(2-) <-> inosine + phosphate in the intracellular. inosine:phosphate alpha-D-ribosyltransferase (EC 2.4.2.1, 2.4.2.15, 2.4.2.44), encoded by SMULJ23_0824 or SMULJ23_0826. KEGG R01863.
- 2 H(+) + carbamoyl phosphate(2-) + ADP <-> CO(2) + NH4(+) + ATP in the intracellular. ATP:carbamate phosphotransferase (EC 2.7.2.2), encoded by SMULJ23_1704 or SMULJ23_1838. KEGG R00150.
- H(+) + NADH(2-) + 5'-xanthylate(2-) <-> IMP(2-) + H2O + NAD(+) in the intracellular. IMP:NAD+ oxidoreductase (EC 1.1.1.205), encoded by SMULJ23_1914. KEGG R01130.
- H(+) + IMP(2-) + L-aspartate(1-) + GTP <-> 2 H(+) + GDP(2-) + N(6)-(1,2-dicarboxylatoethyl)-AMP(4-) + phosphate in the intracellular. IMP:L-aspartate ligase (GDP-forming) (EC 6.3.4.4), encoded by SMULJ23_1702. KEGG R01135.
- AMP + fumarate(2-) <-> N(6)-(1,2-dicarboxylatoethyl)-AMP(4-) in the intracellular. N6-(1,2-dicarboxyethyl)AMP AMP-lyase (fumarate-forming) (EC 4.3.2.2), encoded by SMULJ23_0047. KEGG R01083.
- H(+) + GMP(3-) + ATP <-> GDP(2-) + ADP in the intracellular. ATP:GMP phosphotransferase (EC 2.7.4.8), encoded by SMULJ23_1512. KEGG R00332.
- A 3'-phosphopolynucleotide + phosphate <-> GDP(2-) + A 3'-phosphopolynucleotide in the intracellular. polyribonucleotide:phosphate guanylyltransferase (EC 2.7.7.8), encoded by SMULJ23_0125. KEGG R00439.
- A 3'-phosphopolynucleotide + phosphate <-> A 3'-phosphopolynucleotide + ADP in the intracellular. polyribonucleotide:phosphate adenylyltransferase (EC 2.7.7.8), encoded by SMULJ23_0125. KEGG R00437.
- ATP + A 3'-phosphopolynucleotide <-> diphosphate(3-) + A 3'-phosphopolynucleotide in the intracellular. ATP:polynucleotide adenylyltransferase (EC 2.7.7.19, 2.7.7.48, 2.7.7.6), encoded by SMULJ23_0077 or SMULJ23_0190 or SMULJ23_0191 or SMULJ23_1511 or SMULJ23_1747. KEGG R00435.
- A 3'-phosphopolynucleotide + GTP <-> diphosphate(3-) + A 3'-phosphopolynucleotide in the intracellular. GTP:RNA guanylyltransferase (DNA-directed) (EC 2.7.7.48, 2.7.7.6), encoded by SMULJ23_0077 or SMULJ23_0190 or SMULJ23_0191 or SMULJ23_1511 or SMULJ23_1747. KEGG R00441.
- diphosphate(3-) + DNA <-> dATP + DNA in the intracellular. Deoxyadenosine 5'-triphosphate:DNA deoxynucleotidyltransferase (DNA-directed) (EC 2.7.7.7), encoded by SMULJ23_0002 or SMULJ23_0102 or SMULJ23_0471 or SMULJ23_0544 or SMULJ23_0853 or SMULJ23_1362 or SMULJ23_1670. KEGG R00375.
- thioredoxin + ATP <-> thioredoxin disulfide + H2O + dATP in the intracellular. 2'-Deoxyadenosine 5'-triphosphate:oxydized-thioredoxin 2'-oxidoreductase (EC 1.17.4.2), encoded by SMULJ23_1818. KEGG R02014.
- pyruvate + dATP <-> H(+) + dADP + phosphoenolpyruvate in the intracellular. dATP:pyruvate 2-O-phosphotransferase (EC 2.7.1.40), encoded by SMULJ23_0855. KEGG R01138.
- thioredoxin + ADP <-> thioredoxin disulfide + H2O + dADP in the intracellular. 2'-Deoxyadenosine 5'-diphosphate:oxidized-thioredoxin 2'-oxidoreductase (EC 1.17.4.1), encoded by SMULJ23_1324 or SMULJ23_1325. KEGG R02017.
- dADP + ADP <-> ATP + dAMP in the intracellular. ATP:dAMP phosphotransferase (EC 2.7.4.11, 2.7.4.3), encoded by SMULJ23_1752. KEGG R01547.
- ATP + dADP <-> dATP + ADP in the intracellular. ATP:dADP phosphotransferase (EC 2.7.4.6), encoded by SMULJ23_0855. KEGG R01137.
- thioredoxin + GTP <-> thioredoxin disulfide + H2O + dGTP(3-) in the intracellular. 2'-Deoxyguanosine 5'-triphosphate:oxydized-thioredoxin 2'-oxidoreductase (EC 1.17.4.2), encoded by SMULJ23_1818. KEGG R02020.
- diphosphate(3-) + DNA <-> dGTP(3-) + DNA in the intracellular. Deoxyguanosine 5'-triphosphate:DNA deoxynucleotidyltransferase (DNA-directed) (EC 2.7.7.7), encoded by SMULJ23_0002 or SMULJ23_0102 or SMULJ23_0471 or SMULJ23_0544 or SMULJ23_0853 or SMULJ23_1362 or SMULJ23_1670. KEGG R00376.
- pyruvate + dGTP(3-) <-> H(+) + dGDP + phosphoenolpyruvate in the intracellular. dGTP:pyruvate 2-O-phosphotransferase (EC 2.7.1.40), encoded by SMULJ23_0855. KEGG R01858.
- H(+) + ATP + dGDP <-> dGTP(3-) + ADP in the intracellular. ATP:dGDP phosphotransferase (EC 2.7.4.6), encoded by SMULJ23_0855. KEGG R01857.
- adenine + 5-phosphoribosyl diphosphate <-> diphosphate(3-) + AMP in the intracellular. AMP:diphosphate phospho-D-ribosyltransferase (EC 2.4.2.7, 2.4.2.8), encoded by SMULJ23_0648. KEGG R00190.
- hypoxanthine + 5-phosphoribosyl diphosphate <-> diphosphate(3-) + IMP(2-) in the intracellular. IMP:diphosphate phospho-D-ribosyltransferase (EC 2.4.2.8), encoded by SMULJ23_0012. KEGG R01132.
- H2O + ITP(3-) <-> H(+) + diphosphate(3-) + IMP(2-) in the intracellular. Inosine 5'-triphosphate pyrophosphohydrolase (EC 3.6.1.-, 3.6.1.19, 3.6.1.8), encoded by SMULJ23_0419. KEGG R00720.
- IMP(2-) + H2O <-> 5-formamido-1-(5-phospho-D-ribosyl)imidazole-4-carboxamide(2-) in the intracellular. IMP 1,2-hydrolase (decyclizing) (EC 2.1.2.3, 3.5.4.10), encoded by SMULJ23_0032. KEGG R01127.
- 10-formyltetrahydrofolate(2-) + 5-amino-1-(5-phospho-D-ribosyl)imidazole-4-carboxamide(2-) <-> 5-formamido-1-(5-phospho-D-ribosyl)imidazole-4-carboxamide(2-) + (6S)-5,6,7,8-tetrahydrofolate in the intracellular. 10-Formyltetrahydrofolate:5'-phosphoribosyl-5-amino-4-imidazolecarboxamide formyltransferase (EC 2.1.2.3), encoded by SMULJ23_0032 or SMULJ23_0031 or SMULJ23_0962. KEGG R04560.
- ATP + 5-amino-1-(5-phospho-D-ribosyl)imidazole-4-carboxamide(2-) + formate <-> 5-formamido-1-(5-phospho-D-ribosyl)imidazole-4-carboxamide(2-) + ADP + phosphate in the intracellular. 5-formaminoimidazole-4-carboxamide-1-beta-D-ribofuranosyl 5'-monophosphate synthetase (EC 6.3.4.-), encoded by SMULJ23_0032. KEGG R06975.
- H(+) + N(2)-formyl-N(1)-(5-phospho-D-ribosyl)glycinamide(2-) + (6S)-5,6,7,8-tetrahydrofolate <-> 10-formyltetrahydrofolate(2-) + N(1)-(5-phospho-D-ribosyl)glycinamide(1-) in the intracellular. 10-Formyltetrahydrofolate:5'-phosphoribosylglycinamide formyltransferase (EC 2.1.2.2), encoded by SMULJ23_0031 or SMULJ23_0032 or SMULJ23_0962. KEGG R04325.
- H(+) + N(1)-(5-phospho-D-ribosyl)glycinamide(1-) + ADP + phosphate <-> glycine + ATP + 5-phosphonato-D-ribosylaminium(1-) in the intracellular. 5-Phospho-D-ribosylamine:glycine ligase (ADP-forming) (EC 6.3.4.13), encoded by SMULJ23_0039. KEGG R04144.
- hypoxanthine + D-ribose 5-phosphate <-> IMP(2-) + H2O in the intracellular. 5'-Inosinate phosphoribohydrolase (EC 3.2.2.12), encoded by SMULJ23_0012. KEGG R01128.
- 9H-xanthine + 5-phosphoribosyl diphosphate <-> diphosphate(3-) + 5'-xanthylate(2-) in the intracellular. XMP:pyrophosphate phosphoribosyltransferase (EC 2.4.2.22, 2.4.2.8), encoded by SMULJ23_0012. KEGG R02142.
- guanine + 5-phosphoribosyl diphosphate <-> diphosphate(3-) + GMP(3-) in the intracellular. GMP:diphosphate 5-phospho-alpha-D-ribosyltransferase (EC 2.4.2.22, 2.4.2.7, 2.4.2.8), encoded by SMULJ23_0012 or SMULJ23_0648. KEGG R01229.
- H2O + GTP <-> H(+) + diphosphate(3-) + GMP(3-) in the intracellular. GTP diphosphohydrolase (diphosphate-forming) (EC 3.5.4.25, 3.6.1.19, 3.6.1.55, 3.6.1.8, 3.6.1.9), encoded by SMULJ23_0419. KEGG R00426.
- H(+) + diphosphate(3-) + 5'-xanthylate(2-) <-> XTP(3-) + H2O in the intracellular. XTP pyrophosphohydrolase (EC 3.6.1.-, 3.6.1.19), encoded by SMULJ23_0419. KEGG R02720.
- dITP + H2O <-> H(+) + diphosphate(3-) + dIMP in the intracellular. 2'-Deoxyinosine-5'-triphosphate pyrophosphohydrolase (EC 3.6.1.-, 3.6.1.19), encoded by SMULJ23_0419. KEGG R03531.
- 5-phosphoribosyl diphosphate + 5-amino-4-imidazolecarboxyamide <-> diphosphate(3-) + 5-amino-1-(5-phospho-D-ribosyl)imidazole-4-carboxamide(2-) in the intracellular. 1-(5'-Phosphoribosyl)-5-amino-4-imidazolecarboxamide:pyrophosphate phosphoribosyltransferase (EC 2.4.2.7), encoded by SMULJ23_0648. KEGG R04378.
- (2S)-2-[5-amino-1-(5-O-phosphonato-beta-D-ribosyl)imidazole-4-carboxamido]succinate <-> 5-amino-1-(5-phospho-D-ribosyl)imidazole-4-carboxamide(2-) + fumarate(2-) in the intracellular. 1-(5'-Phosphoribosyl)-5-amino-4-(N-succinocarboxamide)-imidazole AMP-lyase (EC 4.3.2.2), encoded by SMULJ23_0047. KEGG R04559.
- H(+) + GTP + ADP <-> ATP + GDP(2-) in the intracellular. ATP:GDP phosphotransferase (EC 2.7.4.6, 2.7.4.8), encoded by SMULJ23_0855. KEGG R00330.
- H(+) + AMP + 5-phosphoribosyl diphosphate <-> ATP + D-ribose 5-phosphate in the intracellular. ATP:D-ribose-5-phosphate diphosphotransferase (EC 2.7.6.1), encoded by SMULJ23_0019 or SMULJ23_0984. KEGG R01049.
- alpha-D-ribose 1-phosphate(2-) <-> D-ribose 5-phosphate in the intracellular. D-Ribose 1,5-phosphomutase (EC 5.4.2.2, 5.4.2.7), encoded by SMULJ23_0820 or SMULJ23_0958. KEGG R01057.
- H2O + ADP-D-ribose <-> 2 H(+) + AMP + D-ribose 5-phosphate in the intracellular. ADP-ribose ribophosphohydrolase (EC 3.6.1.-, 3.6.1.13, 3.6.1.21, 3.6.1.53), encoded by SMULJ23_0498. KEGG R01054.
- H(+) + (2S)-2-[5-amino-1-(5-O-phosphonato-beta-D-ribosyl)imidazole-4-carboxamido]succinate + ADP + phosphate <-> ATP + L-aspartate(1-) + 5-amino-1-(5-phosphonato-D-ribosyl)imidazole-4-carboxylate in the intracellular. 1-(5-Phosphoribosyl)-5-amino-4-carboxyimidazole:L-aspartate ligase (ADP-forming) (EC 6.3.2.6), encoded by SMULJ23_0025. KEGG R04591.
- 5-amino-1-(5-phosphonato-D-ribosyl)imidazole-4-carboxylate <-> 5-carboxylatoamino-1-(5-O-phosphonato-D-ribosyl)imidazole(3-) in the intracellular. 5-carboxyamino-1-(5-phospho-D-ribosyl)imidazole carboxymutase (EC 5.4.99.18), encoded by SMULJ23_0041. KEGG R07405.
- AMP + ATP <-> 2 ADP in the intracellular. ATP:AMP phosphotransferase (EC 2.7.4.3), encoded by SMULJ23_1752. KEGG R00127.
- adenosine + phosphate <-> adenine + alpha-D-ribose 1-phosphate(2-) in the intracellular. Adenosine:phosphate alpha-D-ribosyltransferase (EC 2.4.2.1, 2.4.2.28), encoded by SMULJ23_0824 or SMULJ23_0826. KEGG R01561.
- adenine + 2-deoxy-alpha-D-ribose 1-phosphate(2-) <-> 2'-deoxyadenosine + phosphate in the intracellular. Deoxyadenosine:orthophosphate ribosyltransferase (EC 2.4.2.1, 2.4.2.4), encoded by SMULJ23_0824 or SMULJ23_0826. KEGG R02557.
- H2O + adenosine <-> adenine + beta-D-ribose in the intracellular. Adenosine ribohydrolase (EC 3.2.2.1, 3.2.2.7, 3.2.2.8), encoded by SMULJ23_0824 or SMULJ23_0826. KEGG R01245.
- 9H-xanthine + alpha-D-ribose 1-phosphate(2-) <-> xanthosine + phosphate in the intracellular. Xanthosine:orthophosphate ribosyltransferase (EC 2.4.2.-, 2.4.2.1), encoded by SMULJ23_0824 or SMULJ23_0826. KEGG R02297.
- guanine + alpha-D-ribose 1-phosphate(2-) <-> guanosine + phosphate in the intracellular. guanosine:phosphate alpha-D-ribosyltransferase (EC 2.4.2.1, 2.4.2.15), encoded by SMULJ23_0824 or SMULJ23_0826. KEGG R02147.
- guanine + 2-deoxy-alpha-D-ribose 1-phosphate(2-) <-> 2'-deoxyguanosine + phosphate in the intracellular. Deoxyguanosine:orthophosphate ribosyltransferase (EC 2.4.2.1, 2.4.2.4), encoded by SMULJ23_0824 or SMULJ23_0826. KEGG R01969.
- H(+) + AMP + guanosine 3'-diphosphate 5'-triphosphate <-> ATP + GTP in the intracellular. ATP:GTP 3'-diphosphotransferase (EC 2.7.6.5), encoded by SMULJ23_0986 or SMULJ23_1791. KEGG R00429.
- ATP + ADP <-> ATP + ADP in the intracellular. ATP:ADP phosphatransferase (EC 2.4.2.12, 2.7.4.6, 3.6.4.10), encoded by SMULJ23_0855. KEGG R00124.

Genes: SMULJ23_0855, SMULJ23_0019, SMULJ23_0984, SMULJ23_0820, SMULJ23_0958, SMULJ23_1324, SMULJ23_1325, SMULJ23_0028, SMULJ23_0039, SMULJ23_0031, SMULJ23_0032, SMULJ23_0962, SMULJ23_0030, SMULJ23_0047, SMULJ23_0025, SMULJ23_0125, SMULJ23_0077, SMULJ23_0190, SMULJ23_0191, SMULJ23_1511, SMULJ23_1747, SMULJ23_1818, SMULJ23_0002, SMULJ23_0102, SMULJ23_0471, SMULJ23_0544, SMULJ23_0853, SMULJ23_1362, SMULJ23_1670, SMULJ23_1752, SMULJ23_1702, SMULJ23_0648, SMULJ23_0760, SMULJ23_0824, SMULJ23_0826, SMULJ23_1914, SMULJ23_0825, SMULJ23_0969, SMULJ23_0012, SMULJ23_1512, SMULJ23_0986, SMULJ23_1791, SMULJ23_0026, SMULJ23_0419, SMULJ23_0498, SMULJ23_1704, SMULJ23_1838, SMULJ23_0042, SMULJ23_0041